# Ubiquinone and other terpenoid-quinone biosynthesis - Salmonella enterica subsp. enterica serovar Thompson
KEGG pathway sene00130
Organism: Salmonella enterica subsp. enterica serovar Thompson (Prokaryotes > Bacteria > Enterobacteria > Salmonella)
Projected from a reference pathway through KEGG orthologs, so not all of it need apply to this organism.
Class: Metabolism > Metabolism of cofactors and vitamins

[Menaquinone biosynthesis, chorismate (+ polyprenyl-PP) => menaquinol (module M00116, complete in this genome)]
(1) Chorismate <=> Isochorismate (R01717, EC 5.4.4.2). Catalysed by isochorismate synthase: IA1_03120; menaquinone-specific isochorismate synthase: IA1_11505.
(2) Isochorismate => 2-Succinyl-5-enolpyruvyl-6-hydroxy-3-cyclohexene-1-carboxylate. Isochorismate + 2-Oxoglutarate <=> 2-Succinyl-5-enolpyruvyl-6-hydroxy-3-cyclohexene-1-carboxylate + CO2 (R08165, EC 2.2.1.9). Catalysed by 2-succinyl-5-enolpyruvyl-6-hydroxy-3-cyclohexene-1-carboxylate synthase: IA1_11500.
(3) 2-Succinyl-5-enolpyruvyl-6-hydroxy-3-cyclohexene-1-carboxylate => (1R,6R)-6-Hydroxy-2-succinylcyclohexa-2,4-diene-1-carboxylate. 2-Succinyl-5-enolpyruvyl-6-hydroxy-3-cyclohexene-1-carboxylate <=> (1R,6R)-6-Hydroxy-2-succinylcyclohexa-2,4-diene-1-carboxylate + Pyruvate (R08166, EC 4.2.99.20). Catalysed by 2-succinyl-6-hydroxy-2,4-cyclohexadiene-1-carboxylate synthase: IA1_11495.
(4) (1R,6R)-6-Hydroxy-2-succinylcyclohexa-2,4-diene-1-carboxylate => 2-Succinylbenzoate. 2-Succinylbenzoate + H2O <=> (1R,6R)-6-Hydroxy-2-succinylcyclohexa-2,4-diene-1-carboxylate (R04031, EC 4.2.1.113). Catalysed by o-succinylbenzoate synthase: IA1_11485.
(5) 2-Succinylbenzoate => 2-Succinylbenzoyl-CoA. ATP + 2-Succinylbenzoate + CoA <=> AMP + Diphosphate + 2-Succinylbenzoyl-CoA (R04030, EC 6.2.1.26). Catalysed by o-succinylbenzoate---CoA ligase: IA1_11480.
(6) 2-Succinylbenzoyl-CoA <=> 1,4-Dihydroxy-2-naphthoyl-CoA. 2-Succinylbenzoyl-CoA <=> 1,4-Dihydroxy-2-naphthoyl-CoA + H2O (R07263, EC 4.1.3.36). Catalysed by naphthoate synthase: IA1_11490.
(7) 1,4-Dihydroxy-2-naphthoyl-CoA => 1,4-Dihydroxy-2-naphthoate. 1,4-Dihydroxy-2-naphthoyl-CoA + H2O <=> 1,4-Dihydroxy-2-naphthoate + CoA (R07262, EC 3.1.2.28). Catalysed by 1,4-dihydroxy-2-naphthoyl-CoA hydrolase: IA1_06735.
(8) 1,4-Dihydroxy-2-naphthoate + all-trans-Polyprenyl diphosphate => Demethylmenaquinol. all-trans-Polyprenyl diphosphate + 1,4-Dihydroxy-2-naphthoate <=> Demethylmenaquinol + Diphosphate + CO2 (R10757, EC 2.5.1.74). Catalysed by 1,4-dihydroxy-2-naphthoate polyprenyltransferase: IA1_19900.
(9) Demethylmenaquinol => Menaquinol. Demethylmenaquinol + S-Adenosyl-L-methionine <=> Menaquinol + S-Adenosyl-L-homocysteine (R09736, EC 2.1.1.163). Catalysed by demethylmenaquinone methyltransferase / 2-methoxy-6-polyprenyl-1,4-benzoquinol methylase: ubiE (IA1_19295).

[Ubiquinone biosynthesis, prokaryotes, chorismate (+ polyprenyl-PP) => ubiquinol (module M00117, complete in this genome)]
(1) Chorismate <=> 4-Hydroxybenzoate. 4-Hydroxybenzoate + Pyruvate <=> Chorismate (R01302, EC 4.1.3.40). Catalysed by chorismate lyase: ubiC (IA1_20605).
(2) 4-Hydroxybenzoate + all-trans-Polyprenyl diphosphate => 4-Hydroxy-3-polyprenylbenzoate. all-trans-Polyprenyl diphosphate + 4-Hydroxybenzoate <=> 4-Hydroxy-3-polyprenylbenzoate + Diphosphate (R05000, EC 2.5.1.39). Catalysed by 4-hydroxybenzoate polyprenyltransferase: ubiA (IA1_20610).
(3) 4-Hydroxy-3-polyprenylbenzoate => 2-Polyprenylphenol. 2-Polyprenylphenol + CO2 <=> 4-Hydroxy-3-polyprenylbenzoate (R04985, EC 4.1.1.98). Catalysed by 4-hydroxy-3-polyprenylbenzoate decarboxylase: IA1_19335; flavin prenyltransferase: IA1_11750, IA1_13995.
(4) 2-Polyprenylphenol => 2-Polyprenyl-6-hydroxyphenol. 2-Polyprenylphenol + NADPH + H+ + Oxygen <=> 2-Polyprenyl-6-hydroxyphenol + NADP+ + H2O (R08768, EC 1.14.13.240). Catalysed by 2-polyprenylphenol 6-hydroxylase: IA1_14735.
(5) 2-Polyprenyl-6-hydroxyphenol => 2-Polyprenyl-6-methoxyphenol. 2-Polyprenyl-6-hydroxyphenol + S-Adenosyl-L-methionine <=> 2-Polyprenyl-6-methoxyphenol + S-Adenosyl-L-homocysteine (R08769, EC 2.1.1.222). Catalysed by 2-polyprenyl-6-hydroxyphenyl methylase / 3-demethylubiquinone-9 3-methyltransferase: IA1_11335.
(6) 2-Polyprenyl-6-methoxyphenol => 2-Methoxy-6-all-trans-polyprenyl-1,4-benzoquinol. 2-Polyprenyl-6-methoxyphenol + Oxygen <=> 2-Methoxy-6-all-trans-polyprenyl-1,4-benzoquinol + H2O (R12658, EC 1.14.13.-). Catalysed by 2-octaprenyl-6-methoxyphenol hydroxylase: IA1_14740.
(7) 2-Methoxy-6-all-trans-polyprenyl-1,4-benzoquinol => 5-Methoxy-2-methyl-3-(all-trans-polyprenyl)benzene-1,4-diol. S-Adenosyl-L-methionine + 2-Methoxy-6-all-trans-polyprenyl-1,4-benzoquinol <=> S-Adenosyl-L-homocysteine + 5-Methoxy-2-methyl-3-(all-trans-polyprenyl)benzene-1,4-diol (R09737, EC 2.1.1.201). Catalysed by demethylmenaquinone methyltransferase / 2-methoxy-6-polyprenyl-1,4-benzoquinol methylase: ubiE.
(8) 5-Methoxy-2-methyl-3-(all-trans-polyprenyl)benzene-1,4-diol => 3-Demethylubiquinol. 5-Methoxy-2-methyl-3-(all-trans-polyprenyl)benzene-1,4-diol + Reduced acceptor + Oxygen <=> 3-Demethylubiquinol + Acceptor + H2O (R12067, EC 1.14.99.60). Catalysed by 3-demethoxyubiquinol 3-hydroxylase: ubiF (IA1_03510).
(9) 3-Demethylubiquinol => Ubiquinol. S-Adenosyl-L-methionine + 3-Demethylubiquinol <=> S-Adenosyl-L-homocysteine + Ubiquinol (R12657, EC 2.1.1.64). Catalysed by 2-polyprenyl-6-hydroxyphenyl methylase / 3-demethylubiquinone-9 3-methyltransferase: IA1_11335.

[Further reactions]
Phylloquinone => Phylloquinol. Phylloquinone + NADH + H+ <=> Phylloquinol + NAD+ (R03816, EC 1.6.5.2). Catalysed by NAD(P)H dehydrogenase (quinone): IA1_05505; NAD(P)H dehydrogenase (quinone): IA1_21450.
Links 2-Polyprenyl-3-methyl-6-methoxy-1,4-benzoquinone and 2-Polyprenyl-3-methyl-5-hydroxy-6-methoxy-1,4-benzoquinone. 2-Polyprenyl-3-methyl-6-methoxy-1,4-benzoquinone + Reduced acceptor + Oxygen <=> 2-Polyprenyl-3-methyl-5-hydroxy-6-methoxy-1,4-benzoquinone + Acceptor + H2O (R08775, EC 1.14.13.-). Catalysed by 3-demethoxyubiquinol 3-hydroxylase: ubiF.
Menaquinone => Menaquinol. Menaquinone + H+ + NADH <=> Menaquinol + NAD+ (R02964, EC 1.6.5.2). Catalysed by NAD(P)H dehydrogenase (quinone): IA1_05505; NAD(P)H dehydrogenase (quinone): IA1_21450.
2-Polyprenyl-6-methoxyphenol + Oxygen <=> 2-Polyprenyl-6-methoxy-1,4-benzoquinone + H2O (R08773, EC 1.14.13.-). Catalysed by 2-octaprenyl-6-methoxyphenol hydroxylase: IA1_14740.
2-Polyprenyl-6-methoxy-1,4-benzoquinone + S-Adenosyl-L-methionine <=> 2-Polyprenyl-3-methyl-6-methoxy-1,4-benzoquinone + S-Adenosyl-L-homocysteine (R08774). Catalysed by demethylmenaquinone methyltransferase / 2-methoxy-6-polyprenyl-1,4-benzoquinol methylase: ubiE.

[Modules complete in this genome]
Menaquinone biosynthesis, chorismate (+ polyprenyl-PP) => menaquinol (M00116)
Ubiquinone biosynthesis, prokaryotes, chorismate (+ polyprenyl-PP) => ubiquinol (M00117)
Ubiquinone biosynthesis, O2-independent, prokaryotes, chorismate (+ polyprenyl-PP) => ubiquinol (M00989)
